Pseudomonas_E_yamanorum_MAG_01__testmultiplegenomes_RAST_fbamodel_SEED_model (TheMEMOLab/SalmonMicrobialGenomeAtlas_SMGA): Streptomycin biosynthesis
Organism: an organism or community that the file does not name
6 reactions and 9 genes.
The model file names no subsystems; reactions are grouped by the subsystem or pathway that their identifiers have in BiGG, VMH, KEGG or MetaCyc, so a group may be only a fragment of its pathway.

- ATP + D-Glucose ⇌ ADP + H+ + D-glucose-6-phosphate in the cytosol_0. ATP:D-glucose 6-phosphotransferase (EC 2.7.1.1, 2.7.1.2), encoded by Pseudomonas_E_yamanorum_MAG_01__testmultiplegenomes.RAST.CDS.268.
- NAD + L-Inositol ⇌ NADH + H+ + 2-Inosose in the cytosol_0. myo-Inositol:NAD+ 2-oxidoreductase (EC 1.1.1.18), encoded by (Pseudomonas_E_yamanorum_MAG_01__testmultiplegenomes.RAST.CDS.1419 or Pseudomonas_E_yamanorum_MAG_01__testmultiplegenomes.RAST.CDS.2037 or Pseudomonas_E_yamanorum_MAG_01__testmultiplegenomes.RAST.CDS.188) or Pseudomonas_E_yamanorum_MAG_01__testmultiplegenomes.RAST.CDS.2039 or (Pseudomonas_E_yamanorum_MAG_01__testmultiplegenomes.RAST.CDS.188 or Pseudomonas_E_yamanorum_MAG_01__testmultiplegenomes.RAST.CDS.2037 or Pseudomonas_E_yamanorum_MAG_01__testmultiplegenomes.RAST.CDS.1419).
- Glucose-1-phosphate + TTP → PPi + dTDPglucose in the cytosol_0. dTTP:alpha-D-glucose-1-phosphate thymidylyltransferase (EC 2.7.7.24), encoded by Pseudomonas_E_yamanorum_MAG_01__testmultiplegenomes.RAST.CDS.2869.
- dTDPglucose → H2O + dTDP-4-oxo-6-deoxy-D-glucose in the cytosol_0. dTDPglucose 4,6-hydro-lyase (EC 4.2.1.46), encoded by Pseudomonas_E_yamanorum_MAG_01__testmultiplegenomes.RAST.CDS.2870.
- dTDP-4-oxo-6-deoxy-D-glucose ⇌ dTDP-4-oxo-L-rhamnose in the cytosol_0. dTDP-4-dehydro-6-deoxy-D-glucose 3,5-epimerase (EC 5.1.3.13), encoded by Pseudomonas_E_yamanorum_MAG_01__testmultiplegenomes.RAST.CDS.2868.
- NADP + dTDP-rhamnose ⇌ NADPH + H+ + dTDP-4-oxo-L-rhamnose in the cytosol_0. dTDP-6-deoxy-L-mannose:NADP+ 4-oxidoreductase (EC 1.1.1.133), encoded by Pseudomonas_E_yamanorum_MAG_01__testmultiplegenomes.RAST.CDS.2867.

Genes: Pseudomonas_E_yamanorum_MAG_01__testmultiplegenomes.RAST.CDS.268, Pseudomonas_E_yamanorum_MAG_01__testmultiplegenomes.RAST.CDS.2868, Pseudomonas_E_yamanorum_MAG_01__testmultiplegenomes.RAST.CDS.2870, Pseudomonas_E_yamanorum_MAG_01__testmultiplegenomes.RAST.CDS.1419, Pseudomonas_E_yamanorum_MAG_01__testmultiplegenomes.RAST.CDS.2037, Pseudomonas_E_yamanorum_MAG_01__testmultiplegenomes.RAST.CDS.188, Pseudomonas_E_yamanorum_MAG_01__testmultiplegenomes.RAST.CDS.2039, Pseudomonas_E_yamanorum_MAG_01__testmultiplegenomes.RAST.CDS.2869, Pseudomonas_E_yamanorum_MAG_01__testmultiplegenomes.RAST.CDS.2867